C_beijerinckii_791 (DriesClose/Validation-PaRMMoSaHN): glucosinolate biosynthesis from pentahomomethionine
Organism: an organism or community that the file does not name
7 reactions and 7 genes.

- H2O + L-Cysteine => H+ + Pyruvate + NH3 + H2S in the cytosol. L-Cysteine hydrogen-sulfide-lyase (deaminating; pyruvate-forming) (EC 4.4.1.1, 4.2.1.15), encoded by HFBJIN_01355 or HFBJIN_01360 or HFBJIN_03310 or HFBJIN_03375 or HFBJIN_03410 or HFBJIN_04290 or HFBJIN_18215.
- H2O + L-Cystine <=> Pyruvate + NH3 + Thiocysteine in the cytosol. L-Cystine L-Cysteine-lyase (deaminating) (EC 4.4.1.1, 4.2.1.15), encoded by HFBJIN_01355 or HFBJIN_01360 or HFBJIN_03310 or HFBJIN_03375 or HFBJIN_03410 or HFBJIN_04290 or HFBJIN_18215.
- H2O + Cystathionine => Pyruvate + NH3 + Homocysteine in the cytosol. Cystathionine L-homocysteine-lyase (deaminating) (EC 4.4.1.13, 4.4.1.6, 4.4.1.8), encoded by HFBJIN_01355 or HFBJIN_01360 or HFBJIN_03310 or HFBJIN_03410 or HFBJIN_04290.
- H2O + Selenocystathionine => Pyruvate + NH3 + Selenohomocysteine in the cytosol. Selenocystathionine L-homocysteine-lyase (deaminating) (EC 4.4.1.13, 4.4.1.6, 4.4.1.8), encoded by HFBJIN_01355 or HFBJIN_01360 or HFBJIN_03310 or HFBJIN_03410 or HFBJIN_04290.
- H2O + H+ + S-Alkyl-L-cysteine => Pyruvate + NH3 + Alkyl thiol in the cytosol. S-Alkyl-L-cysteine alkylthiol-lyase (deaminating) (EC 4.4.1.13, 4.4.1.6, 4.4.1.8), encoded by HFBJIN_01355 or HFBJIN_01360 or HFBJIN_03310 or HFBJIN_03410 or HFBJIN_04290.
- H2O + H+ + S-Aryl-L-cysteine => Pyruvate + NH3 + RSH in the cytosol. RS-CH2-CH(NH3+)COO- thiol-lyase (deaminating) (EC 4.4.1.13, 4.4.1.6, 4.4.1.8), encoded by HFBJIN_01355 or HFBJIN_01360 or HFBJIN_03310 or HFBJIN_03410 or HFBJIN_04290.
- H2O + (2R)-2-azaniumyl-4-{[(2R)-2-azaniumyl-2-carboxylatoethyl]sulfanyl}butanoate => Pyruvate + NH3 + Homocysteine in the cytosol. L-cystathionine L-homocysteine-lyase (deaminating; pyruvate-forming) (EC 4.4.1.13, 4.4.1.6, 4.4.1.8), encoded by HFBJIN_01355 or HFBJIN_01360 or HFBJIN_03310 or HFBJIN_03410 or HFBJIN_04290.

Genes: HFBJIN_01355, HFBJIN_01360, HFBJIN_03310, HFBJIN_03375, HFBJIN_03410, HFBJIN_04290, HFBJIN_18215